Riboflavin metabolism in Saccharomyces cerevisiae S288C
Subsystem of The Consensus Genome-Scale Metabolic Model of Yeast (hongzhonglu/digital_cell_course), a genome-scale metabolic model of Saccharomyces cerevisiae S288C. It holds 10 reactions and 12 genes.

reaction | equation | compartment | EC | gene rule | PMID
3,4-dihydroxy-2-butanone-4-phosphate synthase | D-ribulose 5-phosphate → 2-hydroxy-3-oxobutyl phosphate + formate + H+ | cytoplasm | 4.1.99.12 | RIB3 [YDR487C] | 12595523
riboflavin synthase | 2-hydroxy-3-oxobutyl phosphate + 5-amino-6-(D-ribitylamino)uracil → 6,7-dimethyl-8-(1-D-ribityl)lumazine + H+ + 2 H2O + phosphate | cytoplasm | 2.5.1.78 | RIB4 [YOL143C] | -
riboflavin synthase | 2 6,7-dimethyl-8-(1-D-ribityl)lumazine + H+ → 5-amino-6-(D-ribitylamino)uracil + riboflavin | cytoplasm | 2.5.1.9 | RIB5 [YBR256C] | -
riboflavin-5-phosphate phosphohydrolase | FMN + H2O ⇌ phosphate + riboflavin | cytoplasm | 3.1.3.2 | DIA3 [YDL024C] | -
acid phosphatase (secreted) | FMN + H2O → phosphate + riboflavin | extracellular | 3.1.3.2 | PHO5 [YBR093C] or PHO11 [YAR071W] or PHO3 [YBR092C] or PHO12 [YHR215W] | 13405892
FMN adenylyltransferase | ATP + FMN + H+ → diphosphate + FAD | cytoplasm | 2.7.7.2 | FAD1 [YDL045C] | -
GTP cyclohydrolase II | GTP + 3 H2O → 2,5-diamino-4-hydroxy-6-(5-phosphoribosylamino)pyrimidine + diphosphate + formate + 2 H+ | cytoplasm | 3.5.4.25 | RIB1 [YBL033C] | -
2,5-diamino-6-ribosylamino-4(3H)-pyrimidinone 5'-phosphate reductase (NADPH) | 2,5-diamino-4-hydroxy-6-(5-phosphoribosylamino)pyrimidine + H+ + NADPH → 2,5-diamino-6-(5-phosphono)ribitylamino-4(3H)-pyrimidinone + NADP(+) | cytoplasm | 1.1.1.302 | RIB7 [YBR153W] | 9068650
2,5-diamino-6-ribitylamino-4(3H)-pyrimidinone 5'-phosphate deaminase | 2,5-diamino-6-(5-phosphono)ribitylamino-4(3H)-pyrimidinone + H+ + H2O → 5-amino-6-(5-phosphoribitylamino)uracil + ammonium | cytoplasm | 3.5.4.26, 5.4.99.28 | RIB2 [YOL066C] | 9068650
pyrimidine phosphatase | 5-amino-6-(5-phosphoribitylamino)uracil + H2O → 5-amino-6-(D-ribitylamino)uracil + phosphate | cytoplasm | - | - | -